iRM588 (SophiaSantos/DesignOptimizationMicrobialCommunities), a genome-scale metabolic model of an organism or community that the file does not name: subsystems with one or two reactions
The model file names no subsystems; reactions are grouped by the subsystem or pathway that their identifiers have in BiGG, VMH, KEGG or MetaCyc, so a group may be only a fragment of its pathway.

Aminosugar metabolism
1. UDP-N-acetyl-D-glucosamine 2-epimerase (Hydrolysis), EC 3.2.1.183, 5.1.3.14, 5.1.3.7
   h2o + uacgam <=> h + acmana + udp  (cytosol)

Metal Respiration
1. Fe (III) Reductase: G sulfurreducens
   fe3 [extra Cellular] + focytc [cytosol] => ficytc [cytosol] + fe2 [extra Cellular]

Riboflavin metabolism
1. GTP cyclohydrolase II
   3 h2o + gtp => ppi + 2 h + for + 25dhpp  (cytosol)
2. Diaminohydroxyphosphoribosylaminopyrimidine deaminase
   h2o + 25dhpp => nh3 + 5apru  (cytosol)

Phenylalanine, tyrosine and tryptophan biosynthesis
1. Phosphoribosylanthranilate isomerase, EC 5.3.1.24
   pran <=> 2cpr5p  (cytosol)

Cofactor biosynthesis: Vitamin B12
1. Precorrin-8X methylmutase, EC 5.4.99.61
   h + pre8 => hgbyr  (cytosol)

Peptidoglycan biosynthesis
1. GLNSP3, EC 6.3.1.2
   nh3 + atp + uaagmda => pi + adp + uaagtmda  (cytosol)
2. N-acetylmuramoyl-L-alanine amidase, EC 3.5.1.28
   acmama + h2o => ala-L + acmam  (cytosol)

tRNA charging
1. Glutaminyl-tRNA synthetase, EC 6.1.1.18
   atp + gln-L + trnagln => amp + ppi + h + glntrna  (cytosol)

Biomass and maintenance functions
1. ATP maintenance requirement, EC 3.6.1.15, 3.6.1.3, 3.6.1.5
   atp + h2o => h + pi + adp  (cytosol)

Cell Wall/Membrane/Envelope Metabolism
1. Diacylglycerol kinase
   atp + 12dgr => 12dag3p + h + adp  (cytosol)
2. 1-acylglycerol-3-phosphate O-acyltransferase
   12dag3p + coa => 1ag3p + acoa  (cytosol)

Valine, leucine and isoleucine degradation
1. 2-oxoisovalerate dehydrogenase (acylating; 3-methyl-2-oxopentanoate), EC 1.2.1, 1.2.1.25
   coa + 3mop + nad => 2mbcoa + nadh + co2  (cytosol)
2. 2-oxoisovalerate dehydrogenase (acylating; 3-methyl-2-oxobutanoate), EC 1.2.1.25
   coa + nad + 3mob => nadh + co2 + ibcoa  (cytosol)

Respiration
1. ATPS4
   4 h [extra Cellular] + pi [cytosol] + adp [cytosol] => 3 h [cytosol] + atp [cytosol] + h2o [cytosol]

Nucleotide interconversion
1. URIDK1
   atp + ump => adp + udp  (cytosol)
2. URIDK2
   atp + dump => adp + dudp  (cytosol)

Fructose and mannose metabolism
1. Mannose-1-phosphate guanylyltransferase
   h + man1p + gtp => ppi + gdpman  (cytosol)
2. L-sorbosone dehydrogenase
   nadp + sbt6p => srb1p + h + nadph  (cytosol)

TCA cycle
1. Pyruvate carboxylase, EC 6.4.1.1
   pyr + atp + hco3 => h + oaa + pi + adp  (cytosol)
2. FRD5, EC 1.3.99.1
   mqn7 + succ <=> mql7 + fum  (cytosol)

Nucleotide Metabolism
1. Adenylate kinase (Inorganic triphosphate), EC 2.7.4.3
   amp + pppi <=> ppi + adp  (cytosol)
2. CTP synthase  NH3, EC 6.3.4.2
   utp + nh3 + atp => h + ctp + pi + adp  (cytosol)

Oxidative Phosphorylation
1. Calcium transport via ABC system, EC 3.6.3, 3.6.3.8
   ca2 [extra Cellular] + atp [cytosol] + h2o [cytosol] => h [cytosol] + ca2 [cytosol] + pi [cytosol] + adp [cytosol]
2. Thioredoxin reductase (NADPH), EC 1.6.4.5, 1.8.1.9
   h + trdox + nadph => nadp + trdrd  (cytosol)

Cholesterol metabolism
1. Farnesyltranstransferase, EC 2.5.1.29
   frdp + ipdp => ppi + ggdp  (cytosol)

Methane metabolism
1. Formate dehydrogenase, EC 1.2.1.2
   nad + for => nadh + co2  (cytosol)

Glycerophospholipid metabolism
1. Glycerol-3-phosphate dehydrogenase (NAD), EC 1.1.1.8, 1.1.1.94
   nad + glyc3p => h + nadh + dhap  (cytosol)
2. Glycerol 3 phosphate dehydrogenase  menaquinone 7
   mqn7 + glyc3p => mql7 + dhap  (cytosol)

Amino acids and related molecules
1. 3 hydroxyisobutyrate dehydrogenase
   3hmp + nad => 2mop + h + nadh  (cytosol)

Flavonoid, isoflavonoid, and polyphenol metabolism
1. OOR
   fdxo-4:2 + coa + akg => h + succoa + co2 + fdxr-4:2  (cytosol)

COA SYNTHESIS
1. PTPAT
   h + atp + pan4p <=> ppi + dpcoa  (cytosol)

Tetrahydrobiopterin
1. 6-pyruvoyltetrahydropterin synthase, EC 4.2.3.12
   ahdt => 6pthp + pppi  (cytosol)

Polyprenyl Metabolism
1. 2C-methyl-D-erythritol 2,4 cyclodiphosphate dehydratase
   2mecdp + nadh => nad + h2o + h2mb4p  (cytosol)
2. Undecaprenyl-diphosphate synthase
   ipdp + decdp => udcpdp + ppi  (cytosol)

Butanoate metabolism
1. HCO3 equilibration reaction, EC 4.2.1.1
   h2o + co2 <=> h + hco3  (cytosol)

Murein Biosynthesis
1. N-Acetylneuraminate pyruvate-lyase, EC 2.5.1.56
   h2o + pep + acmana => acnam + pi  (cytosol)

Thiamine metabolism
1. 4 amino 5 hydroxymethyl 2 methylpyrimidine synthetase
   air + h2o => 4ahmmp + 0.5 o2 + pi + gcald  (cytosol)

Ubiquinone and other terpenoid-quinone biosynthesis
1. ICHORSi
   chor => ichor  (cytosol)

Galactose metabolism
1. Galactose 1 phosphate uridylyltransferase, EC 2.7.7.10, 2.7.7.64
   utp + h + gal1p <=> ppi + udpgal  (cytosol)
2. GALU
   utp + h + g1p <=> ppi + udpg  (cytosol)

Methylglyoxal Metabolism
1. Lactoylglutathione lyase, EC 4.4.1.5
   gthrd + mthgxl => lgt-S  (cytosol)

Transport, Vacuolar
1. L isoleucine transport in via proton antiport  vacuolar
   h [extra Cellular] + ile-L [extra Cellular] <=> h [cytosol] + ile-L [cytosol]
2. L leucine transport in via proton antiport  vacuolar
   h [extra Cellular] + leu-L [extra Cellular] <=> h [cytosol] + leu-L [cytosol]

Methionine and cysteine metabolism
1. AHC
   h2o + ahcys <=> hcys-L + adn  (cytosol)

Glycine, serine, alanine, and threonine metabolism
1. GLYD
   hpyr + h + nadh <=> nad + glyc-R  (cytosol)

Nitrogen metabolism
1. Nitrite reductase (NADPH), EC 1.7.1.4
   4 h + 3 nadph + no2 => 3 nadp + h2o + nh4oh  (cytosol)

One carbon pool by folate
1. Glycine cleavage complex, EC 2.1.2.10
   alpro + thf => nh4 + mlthf + dhlpro  (cytosol)

CoA Catabolism
1. Hydrolase Class   RXN R02973, EC 3.5.1.92
   h2o + ptth => cysam + pnto-R  (cytosol)

Glycine, serine and threonine metabolism
1. Glycine-cleavage complex, EC 1.4.4.2
   lpro + h + gly => alpro + co2  (cytosol)

Membrane Lipid Metabolism
1. Acetyl-CoA carboxylase, EC 6.4.1.2
   atp + hco3 + accoa => h + malcoa + pi + adp  (cytosol)

Teichoic acid biosynthesis
1. Trans-hexaprenyltranstransferase, EC 2.5.1.-
   hexdp + ipdp => hepdp + ppi  (cytosol)

Carbohydrates and related molecules
1. Glucose 1 dehydrogenase  NAD, EC 1.1.1.118, 1.1.1.121
   glc-D + nad => h + nadh + g15lac  (cytosol)

Aromatic Compounds Degradation, Nicotinic acid pathway
1. Pyrazinamidase, EC 3.5.1.107
   h2o + malm => nh4 + male  (cytosol)